One subsystem of Pseudomonas_aeruginosa_F23197_SEED_model (liaochen1988/Source_code_for_Pseudomonas_Metabolomics_Paper), a genome-scale metabolic model of Pseudomonas aeruginosa: 8 reactions and 7 genes.
The model file names no subsystems; reactions are grouped by the subsystem or pathway that their identifiers have in BiGG, VMH, KEGG or MetaCyc, so a group may be only a fragment of its pathway.

reaction | equation | compartment | EC | gene rule | PMID
L-Valine:pyruvate aminotransferase | Pyruvate + L-Valine <=> L-Alanine + 3-Methyl-2-oxobutanoate | cytosol_0 | 2.6.1.66 | fig|287.6611.peg.5216 | -
acetyl CoA 3 methyl 2 oxobutanoate C acetyltransferase thioester hydrolysing carboxymethyl forming | H2O + Acetyl-CoA + 3-Methyl-2-oxobutanoate => CoA + H+ + 2-Isopropylmalate | cytosol_0 | 2.3.3.13, 4.1.3.12 | fig|287.6611.peg.1216 | -
2-Isopropylmalate hydro-lyase | 2-Isopropylmalate <=> H2O + 2-Isopropylmaleate | cytosol_0 | 4.2.1.33 | fig|287.6611.peg.1894 or (fig|287.6611.peg.1893 or fig|287.6611.peg.2332) or (fig|287.6611.peg.1894 and (fig|287.6611.peg.2332 or fig|287.6611.peg.1893)) | -
3-Isopropylmalate hydro-lyase | 3-Isopropylmalate <=> H2O + 2-Isopropylmaleate | cytosol_0 | 4.2.1.33 | fig|287.6611.peg.1894 or (fig|287.6611.peg.2332 or fig|287.6611.peg.1893) or (fig|287.6611.peg.1894 and (fig|287.6611.peg.1893 or fig|287.6611.peg.2332)) | -
3-Isopropylmalate:NAD+ oxidoreductase | NAD + 3-Isopropylmalate <=> NADH + H+ + 2-isopropyl-3-oxosuccinate | cytosol_0 | 1.1.1.85 | fig|287.6611.peg.1896 or fig|287.6611.peg.1896 | -
2-Oxo-4-methyl-3-carboxypentanoate decarboxylation | H+ + 2-isopropyl-3-oxosuccinate => CO2 + 4MOP | cytosol_0 | - | fig|287.6611.peg.1896 | -
2 3 Dihydroxy 3 methylpentanoate hydro lyase | 2,3-Dihydroxy-3-methylvalerate => H2O + 3MOP | cytosol_0 | 4.2.1.9 | fig|287.6611.peg.378 | -
2R 3S 3 methylmalate NAD oxidoreductase | NADH + CO2 + 2-Oxobutyrate <=> NAD + D-erythro-3-Methylmalate | cytosol_0 | 1.1.1.85 | fig|287.6611.peg.1896 | -

Genes: fig|287.6611.peg.1216, fig|287.6611.peg.5216, fig|287.6611.peg.1894, fig|287.6611.peg.2332, fig|287.6611.peg.1893, fig|287.6611.peg.1896, fig|287.6611.peg.378

Subsystem: Valine, leucine and isoleucine biosynthesis